Metabolic pathways - Citrifermentans bremense (part 3 of 6)
KEGG pathway gbn01100
Organism: Citrifermentans bremense (Prokaryotes > Bacteria > Thermodesulfobacteriota > Citrifermentans)
Projected from a reference pathway through KEGG orthologs, so not all of it need apply to this organism.

[De novo purine biosynthesis, PRPP + glutamine => IMP (module M00048, partly present)]
Step 8: 1-(5-Phospho-D-ribosyl)-5-amino-4-imidazolecarboxylate <=> 1-(5'-Phosphoribosyl)-5-amino-4-(N-succinocarboxamide)-imidazole. ATP + 1-(5-Phospho-D-ribosyl)-5-amino-4-imidazolecarboxylate + L-Aspartate <=> ADP + Orthophosphate + 1-(5'-Phosphoribosyl)-5-amino-4-(N-succinocarboxamide)-imidazole (R04591, EC 6.3.2.6). Catalysed by phosphoribosylaminoimidazole-succinocarboxamide synthase: purC (GEOBRER4_17080).
Step 9: 1-(5'-Phosphoribosyl)-5-amino-4-(N-succinocarboxamide)-imidazole <=> 1-(5'-Phosphoribosyl)-5-amino-4-imidazolecarboxamide. 1-(5'-Phosphoribosyl)-5-amino-4-(N-succinocarboxamide)-imidazole <=> Fumarate + 1-(5'-Phosphoribosyl)-5-amino-4-imidazolecarboxamide (R04559, EC 4.3.2.2). Catalysed by adenylosuccinate lyase: purB.
Step 10: 1-(5'-Phosphoribosyl)-5-amino-4-imidazolecarboxamide <=> 1-(5'-Phosphoribosyl)-5-formamido-4-imidazolecarboxamide. 10-Formyltetrahydrofolate + 1-(5'-Phosphoribosyl)-5-amino-4-imidazolecarboxamide <=> Tetrahydrofolate + 1-(5'-Phosphoribosyl)-5-formamido-4-imidazolecarboxamide (R04560, EC 2.1.2.3). Catalysed by phosphoribosylaminoimidazolecarboxamide formyltransferase / IMP cyclohydrolase: purH (GEOBRER4_33910).
Step 11: 1-(5'-Phosphoribosyl)-5-formamido-4-imidazolecarboxamide <=> IMP. IMP + H2O <=> 1-(5'-Phosphoribosyl)-5-formamido-4-imidazolecarboxamide (R01127, EC 3.5.4.10). Catalysed by phosphoribosylaminoimidazolecarboxamide formyltransferase / IMP cyclohydrolase: purH.

[Cobalamin biosynthesis, anaerobic, uroporphyrinogen III => sirohydrochlorin => cobyrinate a,c-diamide (module M00924, partly present)]
Step 1: Uroporphyrinogen III <=> Precorrin 2. Reaction R03194 (hemD), as in step 6 of module M00846.
Step 2: Precorrin 2 <=> Sirohydrochlorin. Reaction R03947 (cysG), as in step 7 of module M00846.
Step 3: Sirohydrochlorin <=> Cobalt-sirohydrochlorin. Reaction R05807. No gene is listed for this step.
Step 4: Cobalt-sirohydrochlorin <=> Cobalt-factor III. Cobalt-sirohydrochlorin + S-Adenosyl-L-methionine <=> Cobalt-factor III + S-Adenosyl-L-homocysteine (R05808, EC 2.1.1.151). Catalysed by precorrin-2/cobalt-factor-2 C20-methyltransferase: cbiL (GEOBRER4_34620).
Step 5: Cobalt-factor III <=> Cobalt-precorrin 4. Reaction R11580. No gene is listed for this step.
Step 6: Cobalt-precorrin 4 <=> Cobalt-precorrin 5A. Cobalt-precorrin 4 + S-Adenosyl-L-methionine <=> Cobalt-precorrin 5A + S-Adenosyl-L-homocysteine (R05810, EC 2.1.1.271). Catalysed by precorrin-4/cobalt-precorrin-4 C11-methyltransferase: cbiF (GEOBRER4_34610).
Step 7: Cobalt-precorrin 5A <=> Cobalt-precorrin 5B. Cobalt-precorrin 5A + H2O <=> Cobalt-precorrin 5B + Acetaldehyde (R07772, EC 3.7.1.12). Catalysed by cobalt-precorrin 5A hydrolase: cbiG (GEOBRER4_34600).
Step 8: Cobalt-precorrin 5B <=> Cobalt-precorrin 6. Cobalt-precorrin 5B + S-Adenosyl-L-methionine <=> Cobalt-precorrin 6 + S-Adenosyl-L-homocysteine (R07773, EC 2.1.1.195). Catalysed by cobalt-precorrin-5B (C1)-methyltransferase: cbiD (GEOBRER4_34640).
Step 9: Cobalt-precorrin 6 <=> Cobalt-dihydro-precorrin 6. Reaction R05812. No gene is listed for this step.
Step 10: Cobalt-dihydro-precorrin 6 <=> Cobalt-precorrin 7. Cobalt-dihydro-precorrin 6 + S-Adenosyl-L-methionine <=> Cobalt-precorrin 7 + S-Adenosyl-L-homocysteine + CO2 (R07774, EC 2.1.1.196). Catalysed by precorrin-6B C5,15-methyltransferase / cobalt-precorrin-6B C5,C15-methyltransferase: cbiET (GEOBRER4_34630).
Step 11: Cobalt-precorrin 7 <=> Cobalt-precorrin 8. Cobalt-precorrin 7 + S-Adenosyl-L-methionine <=> Cobalt-precorrin 8 + S-Adenosyl-L-homocysteine (R07775, EC 2.1.1.289). Catalysed by precorrin-6B C5,15-methyltransferase / cobalt-precorrin-6B C5,C15-methyltransferase: cbiET.
Step 12: Cobalt-precorrin 8 <=> Cobyrinate (R05814, EC 5.4.99.60). Catalysed by precorrin-8X/cobalt-precorrin-8 methylmutase: cbiC (GEOBRER4_34650).
Step 13: Cobyrinate <=> Cob(II)yrinate a,c diamide. Cobyrinate + 2 L-Glutamine + 2 ATP + 2 H2O <=> Cob(II)yrinate a,c diamide + 2 L-Glutamate + 2 ADP + 2 Orthophosphate (R05815, EC 6.3.5.11). Catalysed by cobyrinic acid a,c-diamide synthase: cbiA (GEOBRER4_37010).

[Histidine biosynthesis, PRPP => histidine (module M00026, partly present)]
Step 1: 5-Phospho-alpha-D-ribose 1-diphosphate <=> 1-(5-Phospho-D-ribosyl)-ATP. 1-(5-Phospho-D-ribosyl)-ATP + Diphosphate <=> ATP + 5-Phospho-alpha-D-ribose 1-diphosphate (R01071, EC 2.4.2.17). Catalysed by ATP phosphoribosyltransferase: hisG1 (GEOBRER4_07330), hisG2 (GEOBRER4_36150); ATP phosphoribosyltransferase regulatory subunit: hisZ (GEOBRER4_05590).
Step 2: 1-(5-Phospho-D-ribosyl)-ATP <=> Phosphoribosyl-AMP. 1-(5-Phospho-D-ribosyl)-ATP + H2O <=> Phosphoribosyl-AMP + Diphosphate (R04035, EC 3.6.1.31). Catalysed by phosphoribosyl-ATP pyrophosphohydrolase: hisE (GEOBRER4_36080).
Step 3: Phosphoribosyl-AMP <=> 5-(5-Phospho-D-ribosylaminoformimino)-1-(5-phosphoribosyl)-imidazole-4-carboxamide. Phosphoribosyl-AMP + H2O <=> 5-(5-Phospho-D-ribosylaminoformimino)-1-(5-phosphoribosyl)-imidazole-4-carboxamide (R04037, EC 3.5.4.19). Catalysed by phosphoribosyl-AMP cyclohydrolase: hisI (GEOBRER4_07320).
Step 4: 5-(5-Phospho-D-ribosylaminoformimino)-1-(5-phosphoribosyl)-imidazole-4-carboxamide <=> N-(5'-Phospho-D-1'-ribulosylformimino)-5-amino-1-(5''-phospho-D-ribosyl)-4-imidazolecarboxamide (R04640, EC 5.3.1.16). Catalysed by phosphoribosylformimino-5-aminoimidazole carboxamide ribotide isomerase: hisA (GEOBRER4_36100).
Step 5: N-(5'-Phospho-D-1'-ribulosylformimino)-5-amino-1-(5''-phospho-D-ribosyl)-4-imidazolecarboxamide <=> D-erythro-1-(Imidazol-4-yl)glycerol 3-phosphate. N-(5'-Phospho-D-1'-ribulosylformimino)-5-amino-1-(5''-phospho-D-ribosyl)-4-imidazolecarboxamide + L-Glutamine <=> D-erythro-1-(Imidazol-4-yl)glycerol 3-phosphate + 1-(5'-Phosphoribosyl)-5-amino-4-imidazolecarboxamide + L-Glutamate (R04558, EC 4.3.2.10). Catalysed by imidazole glycerol-phosphate synthase subunit HisF: hisF (GEOBRER4_36090); imidazole glycerol-phosphate synthase subunit HisH: hisH (GEOBRER4_36110).
Step 6: D-erythro-1-(Imidazol-4-yl)glycerol 3-phosphate <=> 3-(Imidazol-4-yl)-2-oxopropyl phosphate. D-erythro-1-(Imidazol-4-yl)glycerol 3-phosphate <=> 3-(Imidazol-4-yl)-2-oxopropyl phosphate + H2O (R03457, EC 4.2.1.19). Catalysed by imidazoleglycerol-phosphate dehydratase: hisB (GEOBRER4_36120).
Step 7: 3-(Imidazol-4-yl)-2-oxopropyl phosphate <=> L-Histidinol phosphate. L-Histidinol phosphate + 2-Oxoglutarate <=> 3-(Imidazol-4-yl)-2-oxopropyl phosphate + L-Glutamate (R03243, EC 2.6.1.9). Catalysed by histidinol-phosphate aminotransferase: hisC (GEOBRER4_02310).
Step 8: L-Histidinol phosphate <=> L-Histidinol. Reaction R03013. No gene is listed for this step.
Step 9: L-Histidinol <=> L-Histidinal. L-Histidinol + NAD+ <=> L-Histidinal + NADH + H+ (R03012, EC 1.1.1.23). Catalysed by histidinol dehydrogenase: hisD (GEOBRER4_36130).
Step 10: L-Histidinal <=> L-Histidine. L-Histidinal + H2O + NAD+ <=> L-Histidine + NADH + H+ (R01163, EC 1.1.1.23). Catalysed by histidinol dehydrogenase: hisD.

[KDO2-lipid A biosynthesis, Raetz pathway, LpxL-LpxM type (module M00060, partly present)]
Step 1: UDP-N-acetyl-alpha-D-glucosamine <=> UDP-3-O-(3-hydroxytetradecanoyl)-N-acetylglucosamine. (3R)-3-Hydroxytetradecanoyl-[acyl-carrier protein] + UDP-N-acetyl-alpha-D-glucosamine <=> Acyl-carrier protein + UDP-3-O-(3-hydroxytetradecanoyl)-N-acetylglucosamine (R04567, EC 2.3.1.129). Catalysed by UDP-N-acetylglucosamine acyltransferase: lpxA-1 (GEOBRER4_32880).
Step 2: UDP-3-O-(3-hydroxytetradecanoyl)-N-acetylglucosamine <=> UDP-3-O-(3-hydroxytetradecanoyl)-D-glucosamine. UDP-3-O-(3-hydroxytetradecanoyl)-N-acetylglucosamine + H2O <=> UDP-3-O-(3-hydroxytetradecanoyl)-D-glucosamine + Acetate (R04587, EC 3.5.1.108). Catalysed by UDP-3-O-[3-hydroxymyristoyl] N-acetylglucosamine deacetylase: lpxC (GEOBRER4_32360).
Step 3: UDP-3-O-(3-hydroxytetradecanoyl)-D-glucosamine <=> UDP-2,3-bis(3-hydroxytetradecanoyl)glucosamine. UDP-3-O-(3-hydroxytetradecanoyl)-D-glucosamine + (3R)-3-Hydroxytetradecanoyl-[acyl-carrier protein] <=> UDP-2,3-bis(3-hydroxytetradecanoyl)glucosamine + Acyl-carrier protein (R04550, EC 2.3.1.191). Catalysed by UDP-3-O-[3-hydroxymyristoyl] glucosamine N-acyltransferase: lpxD (GEOBRER4_32900).
Step 4: UDP-2,3-bis(3-hydroxytetradecanoyl)glucosamine <=> Lipid X. UDP-2,3-bis(3-hydroxytetradecanoyl)glucosamine + H2O <=> UMP + Lipid X (R04549, EC 3.6.1.54). Catalysed by UDP-2,3-diacylglucosamine hydrolase: lpxH (GEOBRER4_05840).
Step 5: UDP-2,3-bis(3-hydroxytetradecanoyl)glucosamine + Lipid X <=> Lipid A disaccharide. UDP-2,3-bis(3-hydroxytetradecanoyl)glucosamine + Lipid X <=> UDP + Lipid A disaccharide (R04606, EC 2.4.1.182). Catalysed by lipid-A-disaccharide synthase: lpxB (GEOBRER4_32870).
Step 6: Lipid A disaccharide <=> 2,3,2'3'-Tetrakis(3-hydroxytetradecanoyl)-D-glucosaminyl-1,6-beta-D-glucosamine 1,4'-bisphosphate. ATP + Lipid A disaccharide <=> ADP + 2,3,2'3'-Tetrakis(3-hydroxytetradecanoyl)-D-glucosaminyl-1,6-beta-D-glucosamine 1,4'-bisphosphate (R04657, EC 2.7.1.130). Catalysed by tetraacyldisaccharide 4'-kinase: lpxK (GEOBRER4_32830).
Step 7: 2,3,2'3'-Tetrakis(3-hydroxytetradecanoyl)-D-glucosaminyl-1,6-beta-D-glucosamine 1,4'-bisphosphate <=> 3-Deoxy-D-manno-octulosonyl-lipid IV(A). 2,3,2'3'-Tetrakis(3-hydroxytetradecanoyl)-D-glucosaminyl-1,6-beta-D-glucosamine 1,4'-bisphosphate + CMP-3-deoxy-D-manno-octulosonate <=> 3-Deoxy-D-manno-octulosonyl-lipid IV(A) + CMP (R04658, EC 2.4.99.12). Catalysed by 3-deoxy-D-manno-octulosonic-acid transferase: kdtA (GEOBRER4_32840).
Step 8: 3-Deoxy-D-manno-octulosonyl-lipid IV(A) <=> KDO2-lipid IVA. 3-Deoxy-D-manno-octulosonyl-lipid IV(A) + CMP-3-deoxy-D-manno-octulosonate <=> KDO2-lipid IVA + CMP (R05074, EC 2.4.99.13). Catalysed by 3-deoxy-D-manno-octulosonic-acid transferase: kdtA.
Step 9: KDO2-lipid IVA <=> Lauroyl-KDO2-lipid IV(A). Dodecanoyl-[acyl-carrier protein] + KDO2-lipid IVA <=> Lauroyl-KDO2-lipid IV(A) + Acyl-carrier protein (R05146, EC 2.3.1.241). Catalysed by Kdo2-lipid IVA lauroyltransferase/acyltransferase: GEOBRER4_32850.
Step 10: Lauroyl-KDO2-lipid IV(A) <=> KDO2-lipid A. Reaction R05075. No gene is listed for this step.

[Riboflavin biosynthesis, plants and bacteria, GTP => riboflavin/FMN/FAD (module M00125, partly present)]
Step 1: GTP <=> 2,5-Diamino-6-(5-phospho-D-ribosylamino)pyrimidin-4(3H)-one. GTP + 4 H2O <=> Formate + 2,5-Diamino-6-(5-phospho-D-ribosylamino)pyrimidin-4(3H)-one + 2 Orthophosphate (R00425, EC 3.5.4.25). Catalysed by 3,4-dihydroxy 2-butanone 4-phosphate synthase / GTP cyclohydrolase II: ribA_1 (GEOBRER4_11790), ribA_2 (GEOBRER4_29520).
Step 2: 2,5-Diamino-6-(5-phospho-D-ribosylamino)pyrimidin-4(3H)-one <=> 5-Amino-6-(5'-phosphoribosylamino)uracil. 2,5-Diamino-6-(5-phospho-D-ribosylamino)pyrimidin-4(3H)-one + H2O <=> 5-Amino-6-(5'-phosphoribosylamino)uracil + Ammonia (R03459, EC 3.5.4.26). Catalysed by diaminohydroxyphosphoribosylaminopyrimidine deaminase / 5-amino-6-(5-phosphoribosylamino)uracil reductase: ribD (GEOBRER4_11770).
Step 3: 5-Amino-6-(5'-phosphoribosylamino)uracil <=> 5-Amino-6-(5'-phospho-D-ribitylamino)uracil. 5-Amino-6-(5'-phospho-D-ribitylamino)uracil + NADP+ <=> 5-Amino-6-(5'-phosphoribosylamino)uracil + NADPH + H+ (R03458, EC 1.1.1.193). Catalysed by diaminohydroxyphosphoribosylaminopyrimidine deaminase / 5-amino-6-(5-phosphoribosylamino)uracil reductase: ribD.
Step 4: 5-Amino-6-(5'-phospho-D-ribitylamino)uracil <=> 5-Amino-6-(1-D-ribitylamino)uracil. Reaction R07280. No gene is listed for this step.
Step 5: New starting compound: D-Ribulose 5-phosphate <=> L-3,4-Dihydroxybutan-2-one 4-phosphate. D-Ribulose 5-phosphate <=> L-3,4-Dihydroxybutan-2-one 4-phosphate + Formate (R07281, EC 4.1.99.12). Catalysed by 3,4-dihydroxy 2-butanone 4-phosphate synthase / GTP cyclohydrolase II: ribA_1, ribA_2.
Step 6: 5-Amino-6-(1-D-ribitylamino)uracil + L-3,4-Dihydroxybutan-2-one 4-phosphate <=> 6,7-Dimethyl-8-(D-ribityl)lumazine. 5-Amino-6-(1-D-ribitylamino)uracil + L-3,4-Dihydroxybutan-2-one 4-phosphate <=> 6,7-Dimethyl-8-(D-ribityl)lumazine + 2 H2O + Orthophosphate (R04457, EC 2.5.1.78). Catalysed by 6,7-dimethyl-8-ribityllumazine synthase: ribH (GEOBRER4_11800).
Step 7: 6,7-Dimethyl-8-(D-ribityl)lumazine <=> Riboflavin. 2 6,7-Dimethyl-8-(D-ribityl)lumazine <=> Riboflavin + 5-Amino-6-(1-D-ribitylamino)uracil (R00066, EC 2.5.1.9). Catalysed by riboflavin synthase: ribE (GEOBRER4_11780).
Step 8: Riboflavin <=> FMN. ATP + Riboflavin <=> ADP + FMN (R00549, EC 2.7.1.26). Catalysed by riboflavin kinase / FMN adenylyltransferase: ribF (GEOBRER4_16520).
Step 9: FMN <=> FAD. ATP + FMN <=> Diphosphate + FAD (R00161, EC 2.7.7.2). Catalysed by riboflavin kinase / FMN adenylyltransferase: ribF.

[Deoxyribonucleotide biosynthesis, ADP/GDP/CDP/UDP => dATP/dGTP/dCTP/dUTP (module M00053, partly present)]
Step 1: ADP <=> dADP. dADP + Thioredoxin disulfide + H2O <=> Thioredoxin + ADP (R02017, EC 1.17.4.1). Catalysed by ribonucleoside-diphosphate reductase alpha chain: nrdJ (GEOBRER4_29140).
Step 2: dADP <=> dATP. ATP + dADP <=> ADP + dATP (R01137, EC 2.7.4.6). Catalysed by nucleoside-diphosphate kinase: ndk.
Step 3: New starting compound: GDP <=> dGDP. dGDP + Thioredoxin disulfide + H2O <=> GDP + Thioredoxin (R02019, EC 1.17.4.1). Catalysed by ribonucleoside-diphosphate reductase alpha chain: nrdJ.
Step 4: dGDP <=> dGTP. ATP + dGDP <=> ADP + dGTP (R01857, EC 2.7.4.6). Catalysed by nucleoside-diphosphate kinase: ndk.
Step 5: New starting compound: CDP <=> dCDP. dCDP + Thioredoxin disulfide + H2O <=> Thioredoxin + CDP (R02024, EC 1.17.4.1). Catalysed by ribonucleoside-diphosphate reductase alpha chain: nrdJ.
Step 6: dCDP <=> dCTP. ATP + dCDP <=> ADP + dCTP (R02326, EC 2.7.4.6). Catalysed by nucleoside-diphosphate kinase: ndk.
Step 7: New starting compound: UDP <=> dUDP. dUDP + Thioredoxin disulfide + H2O <=> Thioredoxin + UDP (R02018, EC 1.17.4.1). Catalysed by ribonucleoside-diphosphate reductase alpha chain: nrdJ.
Step 8: dUDP <=> dUTP. ATP + dUDP <=> ADP + dUTP (R02331, EC 2.7.4.6). Catalysed by nucleoside-diphosphate kinase: ndk.

[C5 isoprenoid biosynthesis, non-mevalonate pathway (module M00096, partly present)]
Step 1: D-Glyceraldehyde 3-phosphate + Pyruvate <=> 1-Deoxy-D-xylulose 5-phosphate. Pyruvate + D-Glyceraldehyde 3-phosphate <=> 1-Deoxy-D-xylulose 5-phosphate + CO2 (R05636, EC 2.2.1.7). Catalysed by 1-deoxy-D-xylulose-5-phosphate synthase: dxs1 (GEOBRER4_08470), dxs2 (GEOBRER4_28670).
Step 2: 1-Deoxy-D-xylulose 5-phosphate <=> 2-C-Methyl-D-erythritol 4-phosphate. 2-C-Methyl-D-erythritol 4-phosphate + NADP+ <=> 1-Deoxy-D-xylulose 5-phosphate + NADPH + H+ (R05688, EC 1.1.1.267). Catalysed by 1-deoxy-D-xylulose-5-phosphate reductoisomerase: dxr (GEOBRER4_14790).
Step 3: 2-C-Methyl-D-erythritol 4-phosphate <=> 4-(Cytidine 5'-diphospho)-2-C-methyl-D-erythritol. 2-C-Methyl-D-erythritol 4-phosphate + CTP <=> 4-(Cytidine 5'-diphospho)-2-C-methyl-D-erythritol + Diphosphate (R05633, EC 2.7.7.60). Catalysed by 2-C-methyl-D-erythritol 4-phosphate cytidylyltransferase: ispD (GEOBRER4_36880).
Step 4: 4-(Cytidine 5'-diphospho)-2-C-methyl-D-erythritol <=> 2-Phospho-4-(cytidine 5'-diphospho)-2-C-methyl-D-erythritol. 4-(Cytidine 5'-diphospho)-2-C-methyl-D-erythritol + ATP <=> 2-Phospho-4-(cytidine 5'-diphospho)-2-C-methyl-D-erythritol + ADP (R05634, EC 2.7.1.148). Catalysed by 4-diphosphocytidyl-2-C-methyl-D-erythritol kinase: ispE (GEOBRER4_14530).
Step 5: 2-Phospho-4-(cytidine 5'-diphospho)-2-C-methyl-D-erythritol <=> 2-C-Methyl-D-erythritol 2,4-cyclodiphosphate. 2-Phospho-4-(cytidine 5'-diphospho)-2-C-methyl-D-erythritol <=> 2-C-Methyl-D-erythritol 2,4-cyclodiphosphate + CMP (R05637, EC 4.6.1.12). Catalysed by 2-C-methyl-D-erythritol 2,4-cyclodiphosphate synthase: ispF (GEOBRER4_36890).
Step 6: 2-C-Methyl-D-erythritol 2,4-cyclodiphosphate <=> 1-Hydroxy-2-methyl-2-butenyl 4-diphosphate. 2-C-Methyl-D-erythritol 2,4-cyclodiphosphate + 2 Reduced ferredoxin <=> 1-Hydroxy-2-methyl-2-butenyl 4-diphosphate + H2O + 2 Oxidized ferredoxin (R08689, EC 1.17.7.1). Catalysed by (E)-4-hydroxy-3-methylbut-2-enyl-diphosphate synthase: ispG (GEOBRER4_13060). Alternatively: 1-Hydroxy-2-methyl-2-butenyl 4-diphosphate + H2O + Oxidized flavodoxin <=> 2-C-Methyl-D-erythritol 2,4-cyclodiphosphate + Reduced flavodoxin (R10859, EC 1.17.7.3). Catalysed by (E)-4-hydroxy-3-methylbut-2-enyl-diphosphate synthase: ispG.
Step 7: 1-Hydroxy-2-methyl-2-butenyl 4-diphosphate <=> Isopentenyl diphosphate. 1-Hydroxy-2-methyl-2-butenyl 4-diphosphate + 2 Reduced ferredoxin + 2 H+ <=> Isopentenyl diphosphate + 2 Oxidized ferredoxin + H2O (R05884, EC 1.17.7.4). Catalysed by 4-hydroxy-3-methylbut-2-en-1-yl diphosphate reductase: ispH (GEOBRER4_09590).
Step 8: Isopentenyl diphosphate <=> Dimethylallyl diphosphate. Reaction R01123. No gene is listed for this step.

[Methionine biosynthesis, aspartate => homoserine => methionine (module M00017, partly present)]
Step 1: L-Aspartate <=> 4-Phospho-L-aspartate. Reaction R00480. No gene is listed for this step.
Step 2: 4-Phospho-L-aspartate <=> L-Aspartate 4-semialdehyde. Reaction R02291 (asd_1, asd_2), as in step 2 of module M00527.
Step 3: L-Aspartate 4-semialdehyde <=> L-Homoserine. L-Homoserine + NAD+ <=> L-Aspartate 4-semialdehyde + NADH + H+ (R01773, EC 1.1.1.3). Catalysed by homoserine dehydrogenase: hom (GEOBRER4_11820). Alternatively: L-Homoserine + NADP+ <=> L-Aspartate 4-semialdehyde + NADPH + H+ (R01775, EC 1.1.1.3). Catalysed by homoserine dehydrogenase: hom.
Step 4: L-Homoserine <=> O-Succinyl-L-homoserine. Succinyl-CoA + L-Homoserine <=> CoA + O-Succinyl-L-homoserine (R01777, EC 2.3.1.46). Catalysed by homoserine O-acetyltransferase/O-succinyltransferase: metX (GEOBRER4_03310).
Step 5: O-Succinyl-L-homoserine <=> L-Cystathionine. O-Succinyl-L-homoserine + L-Cysteine <=> L-Cystathionine + Succinate (R03260, EC 2.5.1.48). Catalysed by cystathionine gamma-synthase: metC-1 (GEOBRER4_20760).
Step 6: From the product of step 3: L-Homoserine <=> O-Phospho-L-homoserine. Reaction R01771. No gene is listed for this step.
Step 7: O-Phospho-L-homoserine <=> L-Cystathionine. Reaction R13363. No gene is listed for this step.
Step 8: L-Cystathionine <=> L-Homocysteine. L-Cystathionine + H2O <=> L-Homocysteine + Ammonia + Pyruvate (R01286, EC 4.4.1.13). Catalysed by cysteine-S-conjugate beta-lyase: metC-2 (GEOBRER4_20770); cysteine-S-conjugate beta-lyase: GEOBRER4_00540.
Step 9: L-Homocysteine <=> L-Methionine. 5-Methyltetrahydrofolate + L-Homocysteine <=> Tetrahydrofolate + L-Methionine (R00946, EC 2.1.1.13). Catalysed by 5-methyltetrahydrofolate--homocysteine methyltransferase: metH (GEOBRER4_02730); methionine synthase / methylenetetrahydrofolate reductase (NADH): metF-2 (GEOBRER4_06190).

[Heme biosynthesis, plants and bacteria, glutamate => heme (module M00121, partly present)]
Step 1: L-Glutamate <=> L-Glutamyl-tRNA(Glu). tRNA(Glu) + L-Glutamate + ATP <=> L-Glutamyl-tRNA(Glu) + Diphosphate + AMP (R05578, EC 6.1.1.17). Catalysed by glutamyl-tRNA synthetase: gltX (GEOBRER4_21320).
Step 2: L-Glutamyl-tRNA(Glu) <=> (S)-4-Amino-5-oxopentanoate. Reaction R04109 (hemA), as in step 1 of module M00846.
Step 3: (S)-4-Amino-5-oxopentanoate <=> 5-Aminolevulinate. Reaction R02272 (hemL), as in step 2 of module M00846.
Step 4: 5-Aminolevulinate <=> Porphobilinogen. Reaction R00036 (hemB), as in step 3 of module M00846.
Step 5: Porphobilinogen <=> Hydroxymethylbilane. Reaction R00084 (hemC), as in step 4 of module M00846.
Step 6: Hydroxymethylbilane <=> Uroporphyrinogen III. Reaction R03165 (hemD), as in step 5 of module M00846.
Step 7: Uroporphyrinogen III <=> Coproporphyrinogen III. Reaction R03197. No gene is listed for this step.
Step 8: Coproporphyrinogen III <=> Protoporphyrinogen IX. Reaction R03220 or R06895. No gene is listed for this step.
Step 9: Protoporphyrinogen IX <=> Protoporphyrin. Reaction R03222 or R09489 or R12605. No gene is listed for this step.
Step 10: Protoporphyrin <=> Heme. Protoporphyrin + Fe2+ <=> Heme + 2 H+ (R00310, EC 4.98.1.1). Catalysed by protoporphyrin/coproporphyrin ferrochelatase: hemH (GEOBRER4_00370).

[PreQ1 biosynthesis, GTP => 7-Aminomethyl-7-deazaguanine (module M00988, partly present)]
Step 1: GTP <=> Formamidopyrimidine nucleoside triphosphate. GTP + H2O <=> Formamidopyrimidine nucleoside triphosphate (R00428, EC 3.5.4.16). Catalysed by GTP cyclohydrolase IB: folE2 (GEOBRER4_36010).
Step 2: Formamidopyrimidine nucleoside triphosphate <=> 2,5-Diaminopyrimidine nucleoside triphosphate. Formamidopyrimidine nucleoside triphosphate + H2O <=> 2,5-Diaminopyrimidine nucleoside triphosphate + Formate (R05046, EC 3.5.4.16). Catalysed by GTP cyclohydrolase IB: folE2.
Step 3: 2,5-Diaminopyrimidine nucleoside triphosphate <=> 2,5-Diamino-6-(5'-triphosphoryl-3',4'-trihydroxy-2'-oxopentyl)-amino-4-oxopyrimidine (R05048, EC 3.5.4.16). Catalysed by GTP cyclohydrolase IB: folE2.
Step 4: 2,5-Diamino-6-(5'-triphosphoryl-3',4'-trihydroxy-2'-oxopentyl)-amino-4-oxopyrimidine <=> 7,8-Dihydroneopterin 3'-triphosphate. 7,8-Dihydroneopterin 3'-triphosphate + H2O <=> 2,5-Diamino-6-(5'-triphosphoryl-3',4'-trihydroxy-2'-oxopentyl)-amino-4-oxopyrimidine (R04639, EC 3.5.4.16). Catalysed by GTP cyclohydrolase IB: folE2.
Step 5: 7,8-Dihydroneopterin 3'-triphosphate <=> 6-Carboxy-5,6,7,8-tetrahydropterin. 7,8-Dihydroneopterin 3'-triphosphate + H2O <=> 6-Carboxy-5,6,7,8-tetrahydropterin + Acetaldehyde + Triphosphate (R09959, EC 4.1.2.50). Catalysed by 6-pyruvoyltetrahydropterin/6-carboxytetrahydropterin synthase: queD (GEOBRER4_28100).
Step 6: 6-Carboxy-5,6,7,8-tetrahydropterin <=> 7-Carboxy-7-carbaguanine. 6-Carboxy-5,6,7,8-tetrahydropterin <=> 7-Carboxy-7-carbaguanine + Ammonia (R10002, EC 4.3.99.3). Catalysed by 7-carboxy-7-deazaguanine synthase: queE (GEOBRER4_28090).
Step 7: 7-Carboxy-7-carbaguanine <=> 7-Cyano-7-carbaguanine. 2 ATP + Ammonia + 7-Carboxy-7-carbaguanine <=> 2 AMP + 2 Diphosphate + 7-Cyano-7-carbaguanine (R09978, EC 6.3.4.20). Catalysed by 7-cyano-7-deazaguanine synthase: queC (GEOBRER4_36020).
Step 8: 7-Cyano-7-carbaguanine <=> 7-Aminomethyl-7-carbaguanine. Reaction R07605. No gene is listed for this step.

[De novo pyrimidine biosynthesis, glutamine (+ PRPP) => UMP (module M00051, partly present)]
Step 1: L-Glutamine <=> Carbamoyl phosphate. 2 ATP + L-Glutamine + HCO3- + H2O <=> 2 ADP + Orthophosphate + L-Glutamate + Carbamoyl phosphate (R00575, EC 6.3.5.5). Catalysed by carbamoyl-phosphate synthase large subunit: carB (GEOBRER4_23300); carbamoyl-phosphate synthase small subunit: carA (GEOBRER4_23320).
Step 2: Carbamoyl phosphate <=> N-Carbamoyl-L-aspartate. Carbamoyl phosphate + L-Aspartate <=> Orthophosphate + N-Carbamoyl-L-aspartate (R01397, EC 2.1.3.2). Catalysed by aspartate carbamoyltransferase catalytic subunit: pyrB (GEOBRER4_23340).
Step 3: N-Carbamoyl-L-aspartate <=> (S)-Dihydroorotate. (S)-Dihydroorotate + H2O <=> N-Carbamoyl-L-aspartate (R01993, EC 3.5.2.3). Catalysed by dihydroorotase: pyrC (GEOBRER4_23330).
Step 4: (S)-Dihydroorotate <=> Orotate. (S)-Dihydroorotate + NAD+ <=> Orotate + H+ + NADH (R01869, EC 1.3.1.14). Catalysed by dihydroorotate dehydrogenase electron transfer subunit: pyrK (GEOBRER4_22470); dihydroorotate dehydrogenase (NAD+) catalytic subunit: pyrD (GEOBRER4_22460).
Step 5: Orotate + 5-Phospho-alpha-D-ribose 1-diphosphate <=> Orotidine 5'-phosphate. Orotidine 5'-phosphate + Diphosphate <=> Orotate + 5-Phospho-alpha-D-ribose 1-diphosphate (R01870, EC 2.4.2.10). Catalysed by orotate phosphoribosyltransferase: pyrE (GEOBRER4_21820).
Step 6: Orotidine 5'-phosphate <=> UMP. Orotidine 5'-phosphate <=> UMP + CO2 (R00965, EC 4.1.1.23). Catalysed by orotidine-5'-phosphate decarboxylase: pyrF (GEOBRER4_13080).

[Pyrimidine deoxyribonucleotide biosynthesis, UDP => dTTP (module M00938, partly present)]
Step 1: UDP <=> dUDP. Reaction R02018 (nrdJ), as in step 7 of module M00053.
Step 2: dUDP <=> dUTP. Reaction R02331 (ndk), as in step 8 of module M00053.
Step 3: dUTP <=> dUMP. dUTP + H2O <=> dUMP + Diphosphate (R02100, EC 3.6.1.23). Catalysed by dUTP diphosphatase: dut (GEOBRER4_28160).
Step 4: dUMP <=> dTMP. 5,10-Methylenetetrahydrofolate + dUMP + NADPH + H+ <=> Tetrahydrofolate + dTMP + NADP+ (R06613, EC 2.1.1.148). Catalysed by thymidylate synthase (FAD): thyX (GEOBRER4_36200).
Step 5: dTMP <=> dTDP. ATP + dTMP <=> ADP + dTDP (R02094, EC 2.7.4.9). Catalysed by dTMP kinase: tmk (GEOBRER4_10050).
Step 6: dTDP <=> dTTP. ATP + dTDP <=> ADP + dTTP (R02093, EC 2.7.4.6). Catalysed by nucleoside-diphosphate kinase: ndk.

[Cobalamin biosynthesis, aerobic, uroporphyrinogen III => precorrin 2 => cobyrinate a,c-diamide (module M00925, partly present)]
Step 1: Uroporphyrinogen III <=> Precorrin 2. Reaction R03194 (hemD), as in step 6 of module M00846.
Step 2: Precorrin 2 <=> Precorrin 3A. S-Adenosyl-L-methionine + Precorrin 2 <=> S-Adenosyl-L-homocysteine + Precorrin 3A + H+ (R03948, EC 2.1.1.130). Catalysed by precorrin-2/cobalt-factor-2 C20-methyltransferase: cbiL.
Step 3: Precorrin 3A <=> Precorrin 3B. Reaction R05217. No gene is listed for this step.
Step 4: Precorrin 3B <=> Precorrin 4. Reaction R05180. No gene is listed for this step.
Step 5: Precorrin 4 <=> Precorrin 5. S-Adenosyl-L-methionine + Precorrin 4 <=> S-Adenosyl-L-homocysteine + Precorrin 5 (R05181, EC 2.1.1.133). Catalysed by precorrin-4/cobalt-precorrin-4 C11-methyltransferase: cbiF.
Step 6: Precorrin 5 <=> Precorrin 6X. Reaction R05219. No gene is listed for this step.
Step 7: Precorrin 6X <=> Precorrin 6Y. Reaction R05150. No gene is listed for this step.
Step 8: Precorrin 6Y <=> Precorrin 8X. 2 S-Adenosyl-L-methionine + Precorrin 6Y <=> 2 S-Adenosyl-L-homocysteine + Precorrin 8X + CO2 (R05149, EC 2.1.1.132). Catalysed by precorrin-6B C5,15-methyltransferase / cobalt-precorrin-6B C5,C15-methyltransferase: cbiET.
Step 9: Precorrin 8X <=> Hydrogenobyrinate (R05177, EC 5.4.99.61). Catalysed by precorrin-8X/cobalt-precorrin-8 methylmutase: cbiC.
Step 10: Hydrogenobyrinate <=> Hydrogenobyrinate a,c diamide. Hydrogenobyrinate + 2 L-Glutamine + 2 ATP + 2 H2O <=> Hydrogenobyrinate a,c diamide + 2 Orthophosphate + 2 L-Glutamate + 2 ADP (R05224, EC 6.3.5.9). Catalysed by cobyrinic acid a,c-diamide synthase: cbiA.
Step 11: Hydrogenobyrinate a,c diamide <=> Cob(II)yrinate a,c diamide. Reaction R05227. No gene is listed for this step.

[Thiamine biosynthesis, prokaryotes, AIR (+ DXP/tyrosine) => TMP/TPP (module M00127, partly present)]
Step 1: Sulfur-carrier protein <=> Adenylyl-[sulfur-carrier protein]. Reaction R07459. No gene is listed for this step.
Step 2: Adenylyl-[sulfur-carrier protein] <=> Thiocarboxy-[sulfur-carrier protein]. Reaction R07461. No gene is listed for this step.
Step 3: New starting compound: L-Tyrosine <=> Iminoglycine. Reaction R10246. No gene is listed for this step.
Step 4: 1-Deoxy-D-xylulose 5-phosphate + Iminoglycine + Thiocarboxy-[sulfur-carrier protein] <=> 2-[(2R,5Z)-2-Carboxy-4-methylthiazol-5(2H)-ylidene]ethyl phosphate. 1-Deoxy-D-xylulose 5-phosphate + Iminoglycine + Thiocarboxy-[sulfur-carrier protein] <=> 2-[(2R,5Z)-2-Carboxy-4-methylthiazol-5(2H)-ylidene]ethyl phosphate + Sulfur-carrier protein + 2 H2O (R10247, EC 2.8.1.10). Catalysed by thiazole synthase: thiG (GEOBRER4_06600).
Step 5: 2-[(2R,5Z)-2-Carboxy-4-methylthiazol-5(2H)-ylidene]ethyl phosphate <=> 2-(2-Carboxy-4-methylthiazol-5-yl)ethyl phosphate. Reaction R09977. No gene is listed for this step.
Step 6: New starting compound: Aminoimidazole ribotide <=> 4-Amino-2-methyl-5-(phosphooxymethyl)pyrimidine. Aminoimidazole ribotide + S-Adenosyl-L-methionine <=> 4-Amino-2-methyl-5-(phosphooxymethyl)pyrimidine + 5'-Deoxyadenosine + L-Methionine + Formate + CO (R03472, EC 4.1.99.17). Catalysed by phosphomethylpyrimidine synthase: thiC-1 (GEOBRER4_33960).
Step 7: 4-Amino-2-methyl-5-(phosphooxymethyl)pyrimidine <=> 4-Amino-5-hydroxymethyl-2-methylpyrimidine diphosphate. ATP + 4-Amino-2-methyl-5-(phosphooxymethyl)pyrimidine <=> ADP + 4-Amino-5-hydroxymethyl-2-methylpyrimidine diphosphate (R04509, EC 2.7.4.7). Catalysed by hydroxymethylpyrimidine kinase / phosphomethylpyrimidine kinase / thiamine-phosphate diphosphorylase: thiDE (GEOBRER4_33950).
Step 8: 4-Amino-5-hydroxymethyl-2-methylpyrimidine diphosphate + 2-(2-Carboxy-4-methylthiazol-5-yl)ethyl phosphate <=> Thiamin monophosphate. 4-Amino-5-hydroxymethyl-2-methylpyrimidine diphosphate + 2-(2-Carboxy-4-methylthiazol-5-yl)ethyl phosphate <=> Thiamin monophosphate + Diphosphate + CO2 (R10712, EC 2.5.1.3). Catalysed by thiamine-phosphate pyrophosphorylase: thiE (GEOBRER4_06590); hydroxymethylpyrimidine kinase / phosphomethylpyrimidine kinase / thiamine-phosphate diphosphorylase: thiDE.
Step 9: Thiamin monophosphate <=> Thiamin diphosphate. ATP + Thiamin monophosphate <=> ADP + Thiamin diphosphate (R00617, EC 2.7.4.16). Catalysed by thiamine-monophosphate kinase: thiL (GEOBRER4_06110).

[Trehalose biosynthesis, D-glucose-1P => trehalose (module M00565, partly present)]
Step 1: D-Glucose 1-phosphate <=> ADP-glucose. ATP + D-Glucose 1-phosphate <=> Diphosphate + ADP-glucose (R00948, EC 2.7.7.27). Catalysed by glucose-1-phosphate adenylyltransferase: glgC (GEOBRER4_32310).
Step 2: ADP-glucose <=> Amylose. ADP-glucose + Amylose <=> ADP + Amylose (R02421, EC 2.4.1.21). Catalysed by starch synthase: glgA1 (GEOBRER4_05730), glgA2 (GEOBRER4_33320).
Step 3: Amylose <=> Starch. Reaction R02110. No gene is listed for this step.
